# Cardiolipin Biosynthesis CL(i-13:0/a-15:0/i-15:0/a-13:0) (SMP0055749, PW056666)

Organism: Homo sapiens
Category: Disease

## Description
Cardiolipin (CL) is an important component of the inner mitochondrial membrane where it constitutes about 20% of the total lipid composition. It is essential for the optimal function of numerous enzymes that are involved in mitochondrial energy metabolism. (Wikipedia) Cardiolipin biosynthesis occurs mainly in the mitochondria, but there also exists an alternative synthesis route for CDP-diacylglycerol that takes place in the endoplasmic reticulum. This second route may supplement this pathway. All membrane-localized enzymes are coloured dark green in the image. First, dihydroxyacetone phosphate (or glycerone phosphate) from glycolysis is used by the cytosolic enzyme glycerol-3-phosphate dehydrogenase [NAD(+)] to synthesize sn-glycerol 3-phosphate. Second, the mitochondrial outer membrane enzyme glycerol-3-phosphate acyltransferase esterifies an acyl-group to the sn-1 position of sn-glycerol 3-phosphate to form 1-acyl-sn-glycerol 3-phosphate (lysophosphatidic acid or LPA). Third, the enzyme 1-acyl-sn-glycerol-3-phosphate acyltransferase converts LPA into phosphatidic acid (PA or 1,2-diacyl-sn-glycerol 3-phosphate) by esterifying an acyl-group to the sn-2 position of the glycerol backbone. PA is then transferred to the inner mitochondrial membrane to continue cardiolipin synthesis. Fourth, magnesium-dependent phosphatidate cytidylyltransferase catalyzes the conversion of PA into CDP-diacylglycerol. Fifth, CDP-diacylglycerol--glycerol-3-phosphate 3-phosphatidyltransferase synthesizes phosphatidylglycerophosphate (PGP). Sixth, phosphatidylglycerophosphatase and protein-tyrosine phosphatase dephosphorylates PGP to form phosphatidylglycerol (PG). Last, cardiolipin synthase catalyzes the synthesis of cardiolipin by transferring a phosphatidyl group from a second CDP-diacylglycerol to PG. It requires a divalent metal cation cofactor. Newly synthesized cardiolipins undergo remodeling, a process carried out by the enzyme tafazzin. A mutated tafazzin gene disrupts this post-synthetic remodeling and causes Barth syndrome (BTHS), an X-linked human disease (PMID: 16973164). BTHS patients seem to lack acyl specificity and consequently, many potential cardiolipin species can exist (PMID: 16226238).

## Reactions
1. NADH + Dihydroxyacetone phosphate + Hydrogen Ion => NAD + Glycerol 3-phosphate; enzyme: Glycerol-3-phosphate dehydrogenase [NAD(+)], cytoplasmic (GPD1)
2. Isotridecanoyl-CoA + Glycerol 3-phosphate => Coenzyme A + LPA(i-13:0/0:0); enzyme: Glycerol-3-phosphate acyltransferase 1, mitochondrial (GPAM)
3. LPA(i-13:0/0:0) + Anteisopentadecanoyl-CoA => Coenzyme A + PA(i-13:0/a-15:0); enzyme: 1-acyl-sn-glycerol-3-phosphate acyltransferase epsilon (AGPAT5)
4. Cytidine triphosphate + PA(i-13:0/a-15:0) => CDP-DG(i-13:0/a-15:0) + Pyrophosphate; enzyme: Phosphatidate cytidylyltransferase 2 (CDS2); EC 2.7.7.41
5. CDP-DG(i-13:0/a-15:0) + Glycerol 3-phosphate => PGP(i-13:0/a-15:0) + Cytidine monophosphate; enzyme: CDP-diacylglycerol--glycerol-3-phosphate 3-phosphatidyltransferase, mitochondrial (PGS1); EC 2.7.8.5
6. PGP(i-13:0/a-15:0) + Water => PG(i-13:0/a-15:0) + Phosphate; enzyme: Phosphatidylglycerophosphatase and protein-tyrosine phosphatase 1 (PTPMT1)
7. CDP-DG(i-15:0/a-13:0) + PG(i-13:0/a-15:0) => Cytidine monophosphate + CL(i-13:0/a-15:0/i-15:0/a-13:0); enzyme: Cardiolipin synthase (CRLS1)

## Linked pathways
Glycolysis via Dihydroxyacetone phosphate

## Proteins
Phosphatidate cytidylyltransferase 2 (CDS2, O95674); Cardiolipin synthase (CRLS1, Q9UJA2); CDP-diacylglycerol--glycerol-3-phosphate 3-phosphatidyltransferase, mitochondrial (PGS1, Q32NB8); Glycerol-3-phosphate acyltransferase 1, mitochondrial (GPAM, Q9HCL2); Glycerol-3-phosphate dehydrogenase [NAD(+)], cytoplasmic (GPD1, P21695); Phosphatidylglycerophosphatase and protein-tyrosine phosphatase 1 (PTPMT1, Q8WUK0); 1-acyl-sn-glycerol-3-phosphate acyltransferase epsilon (AGPAT5, Q9NUQ2)

## Metabolites
Anteisopentadecanoyl-CoA; CDP-DG(i-13:0/a-15:0); CDP-DG(i-15:0/a-13:0); CL(i-13:0/a-15:0/i-15:0/a-13:0); Coenzyme A; Cytidine monophosphate; Cytidine triphosphate; Dihydroxyacetone phosphate; Glycerol 3-phosphate; Hydrogen Ion; Isotridecanoyl-CoA; LPA(i-13:0/0:0); NAD; NADH; PA(i-13:0/a-15:0); PG(i-13:0/a-15:0); PGP(i-13:0/a-15:0); Phosphate; Pyrophosphate; Water

## References
PMID 16678169, PMID 21173190, PMID 22409430, PMID 18238778, PMID 16460752, PMID 24549054, PMID 7772607, PMID 14702039, PMID 17974005